Pathway: ABC transporters - Mycobacterium tuberculosis UT205
KEGG pathway mtd02010
Organism: Mycobacterium tuberculosis UT205 (Prokaryotes > Bacteria > Actinomycetota > Mycobacterium)
Derived from the reference map by orthology, which does not show that the pathway is active here.
Class: Environmental Information Processing > Membrane transport

[Interactions and regulation (reference wiring, genes placed by orthology)]
Sulfate/Thiosulfate is linked to the complex of cysA1 + cysW + cysT (relation type not given).
Orthophosphate is linked to the complex of phoT/pstB + pstA1/pstA2 + pstC2/pstC1 + pstS3/pstS2/pstS1 (relation type not given).
Lipopolysaccharide is linked to the complex of rfbE + rfbD (relation type not given).
Molybdate is linked to the complex of modC + modB + modA (relation type not given).
Ciprofloxacin/Norfloxacin/Moxifloxacin is linked to the complex of UDA_2688c [fluoroquinolone transport system ATP-binding protein] + UDA_2687c [fluoroquinolone transport system permease protein] + UDA_2686c [fluoroquinolone transport system permease protein] (relation type not given).
Maltose/Maltodextrin is linked to sugC/UDA_2038c [msmX] (relation type not given).
Betaine/Choline/L-Proline is linked to the complex of proV + proZ/proW + proX (relation type not given).
Galactose oligosaccharide/Cyclomaltodextrin/Maltodextrin is linked to sugC/UDA_2038c [msmX] (relation type not given).
Melibiose/Raffinose/Isomaltotriose is linked to sugC/UDA_2038c [msmX] (relation type not given).
Mannitol/D-Sorbitol is linked to sugC/UDA_2038c [msmX] (relation type not given).
Sucrose/Maltose/alpha,alpha-Trehalose is linked to sugC/UDA_2038c [msmX] (relation type not given).
Oligopeptide is linked to the complex of dppD + dppC + dppB + dppA (relation type not given).
alpha,alpha-Trehalose/Maltose is linked to the complex of sugB + sugA + lpqY (relation type not given).
Glutathione is linked to the complex of oppD + oppC + oppB + oppA (relation type not given).
Cellobiose is linked to sugC/UDA_2038c [msmX] (relation type not given).
alpha-1,5-L-Arabinobiose/alpha-1,5-L-Arabinotriose/alpha-1,5-L-Arabinotetraose is linked to sugC/UDA_2038c [msmX] (relation type not given).
Chitobiose is linked to sugC/UDA_2038c [msmX] (relation type not given).
Phospholipid is linked to the complex of mkl + yrbE1A group (yrbE1A, yrbE1B, yrbE2A, yrbE2B, yrbE3A, yrbE3B, yrbE4B, yrbE4A) + mce1B group (mce1B, lprK, mce1F, mce2B, mce2C, lprL, mce2F, mce2A, mce3A, mce1A, mce1C, mce2D, mce4A, mce4D, mce3B, mce3C, mce3D, lprM, mce3F, mce4F, lprN, mce4C, mce4B, mce1D) (relation type not given).
D-Glucose/D-Mannose is linked to sugC/UDA_2038c [msmX] (relation type not given).
Biotin is linked to UDA_2325c [ecfT] (relation type not given).
sn-Glycerol 3-phosphate is linked to the complex of ugpC + ugpE + ugpA + ugpB (relation type not given).

[Genes]
subI (UDA_2400c): subI [K23163]
cysT (UDA_2399c): cysT [K02046]
cysW (UDA_2398c): cysW [K02047]
cysA1 (UDA_2397c): cysA1 [K02045; EC 7.3.2.3]
modA (UDA_1857): modA [K02020]
modB (UDA_1858): modB [K02018]
modC (UDA_1859): modC [K02017; EC 7.3.2.5]
proX (UDA_3759c): proX [K05845]
proZ (UDA_3756c): proZ [K05846]
proW (UDA_3757c): proW [K05846]
proV (UDA_3758c): proV [K05847; EC 7.6.2.9]
UDA_2038c: unnamed protein product [K10112; EC 7.5.2.-]
sugC (UDA_1238): sugC [K10112; EC 7.5.2.-]
lpqY (UDA_1235): lpqY [K10236]
sugA (UDA_1236): sugA [K10237]
sugB (UDA_1237): sugB [K10238]
mce1B (UDA_0170): mce1B [K02067]
lprK (UDA_0173): lprK [K02067]
mce1F (UDA_0174): mce1F [K02067]
mce2B (UDA_0590): mce2B [K02067]
mce2C (UDA_0591): mce2C [K02067]
lprL (UDA_0593): lprL [K02067]
mce2F (UDA_0594): mce2F [K02067]
mce2A (UDA_0589): mce2A [K02067]
mce3A (UDA_1966): mce3A [K02067]
mce1A (UDA_0169): mce1A [K02067]
mce1C (UDA_0171): mce1C [K02067]
mce2D (UDA_0592): mce2D [K02067]
mce4A (UDA_3499c): mce4A [K02067]
mce4D (UDA_3496c): mce4D [K02067]
mce3B (UDA_1967): mce3B [K02067]
mce3C (UDA_1968): mce3C [K02067]
mce3D (UDA_1969): mce3D [K02067]
lprM (UDA_1970): lprM [K02067]
mce3F (UDA_1971): mce3F [K02067]
mce4F (UDA_3494c): mce4F [K02067]
lprN (UDA_3495c): lprN [K02067]
mce4C (UDA_3497c): mce4C [K02067]
mce4B (UDA_3498c): mce4B [K02067]
mce1D (UDA_0172): mce1D [K02067]
yrbE1A (UDA_0167): yrbE1A [K02066]
yrbE1B (UDA_0168): yrbE1B [K02066]
yrbE2A (UDA_0587): yrbE2A [K02066]
yrbE2B (UDA_0588): yrbE2B [K02066]
yrbE3A (UDA_1964): yrbE3A [K02066]
yrbE3B (UDA_1965): yrbE3B [K02066]
yrbE4B (UDA_3500c): yrbE4B [K02066]
yrbE4A (UDA_3501c): yrbE4A [K02066]
mkl (UDA_0655): mkl [K02065]
ugpB (UDA_2833c): ugpB [K05813]
ugpA (UDA_2835c): ugpA [K05814]
ugpE (UDA_2834c): ugpE [K05815]
ugpC (UDA_2832c): ugpC [K05816; EC 7.6.2.10]
pstS3 (UDA_0928): pstS3 [K02040]
pstS2 (UDA_0932c): pstS2 [K02040]
pstS1 (UDA_0934): pstS1 [K02040]
pstC2 (UDA_0929): pstC2 [K02037]
pstC1 (UDA_0935): pstC1 [K02037]
pstA1 (UDA_0930): pstA1 [K02038]
pstA2 (UDA_0936): pstA2 [K02038]
phoT (UDA_0820): phoT [K02036; EC 7.3.2.1]
pstB (UDA_0933): pstB [K02036; EC 7.3.2.1]
dppA (UDA_3666c): dppA [K15580]
dppB (UDA_3665c): dppB [K15581]
dppC (UDA_3664c): dppC [K15582]
dppD (UDA_3663c): dppD [K10823, K15583]
oppA (UDA_1280c): oppA [K13889]
oppB (UDA_1283c): oppB [K13890]
oppC (UDA_1282c): oppC [K13891]
oppD (UDA_1281c): oppD [K13892]
UDA_2325c: unnamed protein product [K16785]
rfbD (UDA_3783): rfbD [K09690]
rfbE (UDA_3781): rfbE [K09691; EC 7.5.2.14]
UDA_2686c: unnamed protein product [K16905]
UDA_2687c: unnamed protein product [K16906]
UDA_2688c: unnamed protein product [K16907; EC 7.6.2.-]
ftsX (UDA_3101c): ftsX [K09811]
ftsE (UDA_3102c): ftsE [K09812]
UDA_1348: unnamed protein product [K14698; EC 7.-.-.-]
UDA_1349: unnamed protein product [K14699; EC 7.-.-.-]
UDA_0194: unnamed protein product [K18894]
UDA_1273c: unnamed protein product [K18887]
cydC (UDA_1620c): cydC [K16012]
cydD (UDA_1621c): cydD [K16013]
UDA_1819c: unnamed protein product [K02471]
